Valine, leucine, and isoleucine metabolism in Halomonas
Subsystem of HalomonasmodelV3 (EnuhBlaise/Halomonas-elongata-Genome-Scale-Model), a genome-scale metabolic model of Halomonas. It holds 21 reactions and 23 genes.
The model file names no subsystems; reactions are grouped by the subsystem or pathway that their identifiers have in BiGG, VMH, KEGG or MetaCyc, so a group may be only a fragment of its pathway.

1. 3-hydroxyisobutyryl-CoA hydrolase (3HBCOAHL), EC 3.1.2.4
   H2O + (S)-3-Hydroxyisobutyryl-CoA → CoA + H+ + 3-Hydroxy-2-methylpropanoate  (cytosol)

2. 3-hydroxyisobutyrate dehydrogenase (HIBDkt), EC 1.1.1.35
   NAD+ + 3-Hydroxy-2-methylpropanoate → H+ + NADH + (S)-Methylmalonate semialdehyde  (cytosol)
   Genes: fig_2745_489_peg_2209 or fig_2745_489_peg_3045

3. Acetolactate synthase (ACLS), EC 2.2.1.6
   H+ + 2 Pyruvate → (S)-2-Acetolactate + CO2  (cytosol)
   Genes: fig_2745_489_peg_547 or fig_2745_489_peg_837 or (fig_2745_489_peg_3865 and fig_2745_489_peg_3866)

4. Ketol-acid reductoisomerase (2,3-dihydroxy-3-methylbutanoate) (KARA1), EC 1.1.1.86
   (R)-2,3-Dihydroxy-3-methylbutanoate + NADP+ ⇌ (S)-2-Acetolactate + H+ + NADPH  (cytosol)
   Genes: fig_2745_489_peg_3869

5. Acyl CoA dehydrogenase  isobutyryl CoA (ACOADH2), EC 1.3.99.2
   O2 + 2 Isobutyryl-CoA → 2 H2O + 2 2-Methylprop-2-enoyl-CoA  (cytosol)
   Genes: fig_2745_489_peg_2211

6. Dihydroxy-acid dehydratase (2,3-dihydroxy-3-methylbutanoate) (DHAD1), EC 4.2.1.9
   (R)-2,3-Dihydroxy-3-methylbutanoate → 3-Methyl-2-oxobutanoate + H2O  (cytosol)
   Genes: fig_2745_489_peg_116 or fig_2745_489_peg_1896 or fig_2745_489_peg_2811 or fig_2745_489_peg_2812 or fig_2745_489_peg_3887

7. 2-isopropylmalate synthase (IPPS), EC 2.3.3.13
   3-Methyl-2-oxobutanoate + Acetyl-CoA + H2O → 3-Carboxy-3-hydroxy-4-methylpentanoate + CoA + H+  (cytosol)
   Genes: fig_2745_489_peg_2985

8. 2-isopropylmalate hydratase (IPPMIb), EC 4.2.1.33
   2-Isopropylmaleate + H2O ⇌ 3-Carboxy-3-hydroxy-4-methylpentanoate  (cytosol)
   Genes: fig_2745_489_peg_1918 and fig_2745_489_peg_1919

9. Valine dehydrogenase (VALDHr), EC 1.4.1.23, 1.4.1.9
   H2O + NAD+ + L-Valine ⇌ 3-Methyl-2-oxobutanoate + H+ + NADH + Ammonium  (cytosol)
   Genes: fig_2745_489_peg_1979

10. Valine transaminase (VALTA), EC 2.6.1.6
   2-Oxoglutarate + L-Valine ⇌ 3-Methyl-2-oxobutanoate + L-Glutamate  (cytosol)
   Genes: fig_2745_489_peg_2699 or fig_2745_489_peg_3755

11. Isoleucine transaminase (ILETA), EC 2.6.1.42
   2-Oxoglutarate + L-Isoleucine ⇌ (S)-3-Methyl-2-oxopentanoate + L-Glutamate  (cytosol)
   Genes: fig_2745_489_peg_2699 or fig_2745_489_peg_3755

12. Leucine transaminase (LEUTA), EC 2.6.1.67
   2-Oxoglutarate + L-Leucine ⇌ 4-Methyl-2-oxopentanoate + L-Glutamate  (cytosol)
   Genes: fig_2745_489_peg_3755

13. Leucine transaminase (irreversible) (LEUTAi), EC 2.6.1.67
   4-Methyl-2-oxopentanoate + L-Glutamate → 2-Oxoglutarate + L-Leucine  (cytosol)
   Genes: fig_2745_489_peg_2699

14. L leucine dehydrogenase (LLEUDr), EC 1.4.1.9
   H2O + L-Leucine + NAD+ ⇌ 4-Methyl-2-oxopentanoate + H+ + NADH + Ammonium  (cytosol)
   Genes: fig_2745_489_peg_1979

15. 3-isopropylmalate dehydrogenase (IPMD), EC 1.1.1.85
   3-Carboxy-2-hydroxy-4-methylpentanoate + NAD+ → 3-Carboxy-4-methyl-2-oxopentanoate + H+ + NADH  (cytosol)
   Genes: fig_2745_489_peg_1917

16. 2-Oxo-4-methyl-3-carboxypentanoate decarboxylation (OMCDC), EC 1.1.1.85
   3-Carboxy-4-methyl-2-oxopentanoate + H+ → 4-Methyl-2-oxopentanoate + CO2  (cytosol)
   Genes: none (spontaneous)

17. 3-isopropylmalate dehydratase (IPPMIa), EC 4.2.1.33
   3-Carboxy-2-hydroxy-4-methylpentanoate ⇌ 2-Isopropylmaleate + H2O  (cytosol)
   Genes: fig_2745_489_peg_1918 and fig_2745_489_peg_1919

18. L-threonine deaminase (THRD_L), EC 4.3.1.19
   L-Threonine → 2-Oxobutanoate + Ammonium  (cytosol)
   Genes: fig_2745_489_peg_2514 or fig_2745_489_peg_420 or fig_2745_489_peg_654

19. 2-aceto-2-hydroxybutanoate synthase (ACHBS), EC 2.2.1.6
   2-Oxobutanoate + H+ + Pyruvate → (S)-2-Aceto-2-hydroxybutanoate + CO2  (cytosol)
   Genes: fig_2745_489_peg_547 or fig_2745_489_peg_837 or (fig_2745_489_peg_3865 and fig_2745_489_peg_3866)

20. Ketol-acid reductoisomerase (2-Acetolactate) (KARA2), EC 1.1.1.86
   (S)-2-Aceto-2-hydroxybutanoate + H+ + NADPH ⇌ (R)-2,3-Dihydroxy-3-methylpentanoate + NADP+  (cytosol)
   Genes: fig_2745_489_peg_3869

21. Dihydroxy-acid dehydratase (2,3-dihydroxy-3-methylpentanoate) (DHAD2), EC 4.2.1.9
   (R)-2,3-Dihydroxy-3-methylpentanoate → (S)-3-Methyl-2-oxopentanoate + H2O  (cytosol)
   Genes: fig_2745_489_peg_116 or fig_2745_489_peg_1896 or fig_2745_489_peg_2811 or fig_2745_489_peg_2812 or fig_2745_489_peg_3887